One subsystem of GCF_001422545 (apachecolab/GEM-Generation-Pipeline), a genome-scale metabolic model of an organism or community that the file does not name: 12 reactions and 14 genes.
The model file names no subsystems; reactions are grouped by the subsystem or pathway that their identifiers have in BiGG, VMH, KEGG or MetaCyc, so a group may be only a fragment of its pathway.

reaction | equation | compartment | EC | gene rule | PMID
4-hydroxy-L-threonine aldolase | 4-Hydroxy-L-threonine <-> Glycolaldehyde + Glycine | cytosol | - | - | -
Glycine hydroxymethyltransferase, reversible | L-Serine + 5,6,7,8-Tetrahydrofolate <-> Glycine + H2O + 5,10-Methylenetetrahydrofolate | cytosol | 2.1.2.1 | WP_056851165.1 | -
Glycine C-acetyltransferase | Acetyl-CoA + Glycine <-> L-2-Amino-3-oxobutanoate + CoA | cytosol | 2.3.1.29, 2.3.1.37 | WP_056851707.1 or WP_056851870.1 | -
D-serine dehydrogenase | NADP+ + D-Serine <-> 2-Aminomalonate semialdehyde + H+ + NADPH | cytosol | - | WP_056851828.1 | -
L-serine dehydrogenase | NADP+ + L-Serine <-> 2-Aminomalonate semialdehyde + H+ + NADPH | cytosol | 1.1.1.276 | WP_056850242.1 or WP_056851828.1 | -
Homoserine dehydrogenase  NADH   irreversible | L-Aspartate 4-semialdehyde + H+ + NADH -> L-Homoserine + NAD+ | cytosol | 1.1.1.3 | WP_056849077.1 | -
Phosphoglycerate dehydrogenase | 3-Phospho-D-glycerate + NAD+ -> 3-Phosphohydroxypyruvate + H+ + NADH | cytosol | 1.1.1.95 | WP_056848331.1 or WP_056851144.1 or WP_200926325.1 | -
Phosphoserine transaminase | 3-Phosphohydroxypyruvate + L-Glutamate -> 2-Oxoglutarate + O-Phospho-L-serine | cytosol | 2.6.1.52 | WP_056848891.1 or WP_056849775.1 | -
Phosphoserine phosphatase (L-serine) | H2O + O-Phospho-L-serine -> Phosphate + L-Serine | cytosol | 3.1.3.3 | - | -
L-serine deaminase | L-Serine -> Ammonium + Pyruvate | cytosol | 4.3.1.15, 4.3.1.17, 4.3.1.19 | WP_056850686.1 | -
Sarcosine oxidase | H2O + O2 + Sarcosine -> Formaldehyde + Glycine + Hydrogen peroxide | cytosol | 1.5.3.1 | WP_056850604.1 | -
L-threonine dehydrogenase | NAD+ + L-Threonine -> L-2-Amino-3-oxobutanoate + H+ + NADH | cytosol | 1.1.1.103 | WP_056851669.1 | -

Subsystem: Glycine and Serine Metabolism